# Microbial metabolism in diverse environments - Marinobacterium aestuarii (part 2 of 3)
KEGG pathway mars01120
Organism: Marinobacterium aestuarii (Prokaryotes > Bacteria > other Gammaproteobacteria > Marinobacterium)
The steps and any description are KEGG's general ones. This genome's genes are matched to them by orthology.

Assimilatory nitrate reduction, nitrate => ammonia (module M00531, partly present)
1) Nitrate <=> Nitrite. Nitrite + Acceptor + H2O <=> Nitrate + Reduced acceptor (R00798, EC 1.7.99.-). Catalysed by assimilatory nitrate reductase catalytic subunit: A8C75_08695.
2) Nitrite <=> Ammonia. Ammonia + 3 NAD+ + 2 H2O <=> Nitrite + 3 NADH + 3 H+ (R00787, EC 1.7.1.15, 1.7.1.4). Catalysed by nitrite reductase (NADH) large subunit: A8C75_08705; nitrite reductase (NADH) small subunit: A8C75_08700; nitrite reductase [NAD(P)H] large subunit: A8C75_08710. Alternatively: Ammonia + 3 NADP+ + 2 H2O <=> Nitrite + 3 NADPH + 3 H+ (R00789, EC 1.7.1.4). Catalysed by nitrite reductase [NAD(P)H] large subunit: A8C75_08710.

Dimethylsulfoniopropionate (DMSP) degradation, demethylation pathway, DMSP => methanethiol (module M00990, partly present)
1) S,S-Dimethyl-beta-propiothetin <=> 3-(Methylthio)propanoate. Reaction R10333. No gene is listed for this step.
2) 3-(Methylthio)propanoate <=> 3-(Methylthio)propanoyl-CoA. ATP + 3-(Methylthio)propanoate + CoA <=> AMP + Diphosphate + 3-(Methylthio)propanoyl-CoA (R10820, EC 6.2.1.44). Catalysed by 3-(methylthio)propionyl---CoA ligase: A8C75_15565.
3) 3-(Methylthio)propanoyl-CoA <=> 3-(Methylthio)acryloyl-CoA. 3-(Methylthio)propanoyl-CoA + Acceptor <=> 3-(Methylthio)acryloyl-CoA + Reduced acceptor (R11130, EC 1.3.99.41). Catalysed by 3-(methylsulfanyl)propanoyl-CoA dehydrogenase: A8C75_09715, A8C75_18735.
4) 3-(Methylthio)acryloyl-CoA <=> Methanethiol + Acetaldehyde. Reaction R10936. No gene is listed for this step.

Further reactions
* Acetyl-CoA <=> Malonyl-CoA. ATP + Acetyl-CoA + HCO3- <=> ADP + Orthophosphate + Malonyl-CoA (R00742, EC 6.4.1.2). Catalysed by acetyl-CoA carboxylase, biotin carboxylase subunit: A8C75_03520, A8C75_17160; acetyl-CoA carboxylase carboxyl transferase subunit alpha: A8C75_02965; acetyl-CoA carboxylase carboxyl transferase subunit beta: A8C75_12805; acetyl-CoA carboxylase biotin carboxyl carrier protein: A8C75_03515, A8C75_17155.
* 3-Hydroxypropionyl-CoA <=> Propenoyl-CoA. 3-Hydroxypropionyl-CoA <=> Propenoyl-CoA + H2O (R03045, EC 4.2.1.17). Catalysed by enoyl-CoA hydratase: A8C75_10085; 3-hydroxyacyl-CoA dehydrogenase / enoyl-CoA hydratase / 3-hydroxybutyryl-CoA epimerase / enoyl-CoA isomerase: A8C75_13725, A8C75_18705.
* Propenoyl-CoA <=> Propanoyl-CoA. Propanoyl-CoA + NADP+ <=> Propenoyl-CoA + NADPH + H+ (R00919, EC 1.3.1.-). Catalysed by acrylyl-CoA reductase (NADPH): A8C75_05880.
* Crotonoyl-CoA <=> (S)-3-Hydroxybutanoyl-CoA. (S)-3-Hydroxybutanoyl-CoA <=> Crotonoyl-CoA + H2O (R03026, EC 4.2.1.17). Catalysed by enoyl-CoA hydratase: A8C75_10085; 3-hydroxyacyl-CoA dehydrogenase / enoyl-CoA hydratase / 3-hydroxybutyryl-CoA epimerase / enoyl-CoA isomerase: A8C75_13725, A8C75_18705.
* (S)-3-Hydroxybutanoyl-CoA <=> Acetoacetyl-CoA. (S)-3-Hydroxybutanoyl-CoA + NAD+ <=> Acetoacetyl-CoA + NADH + H+ (R01975, EC 1.1.1.35). Catalysed by 3-hydroxyacyl-CoA dehydrogenase / enoyl-CoA hydratase / 3-hydroxybutyryl-CoA epimerase / enoyl-CoA isomerase: A8C75_13725, A8C75_18705.
* Acetoacetyl-CoA <=> Acetyl-CoA. 2 Acetyl-CoA <=> CoA + Acetoacetyl-CoA (R00238, EC 2.3.1.16, 2.3.1.9). Catalysed by acetyl-CoA C-acetyltransferase: A8C75_06910, A8C75_10520, A8C75_22200; acetyl-CoA acyltransferase: fadA, A8C75_19260.
* 2-Hydroxymuconate <=> gamma-Oxalocrotonate (R03966, EC 5.3.2.6). Catalysed by 4-oxalocrotonate tautomerase: A8C75_22010.
* 2-Hydroxy-2,4-pentadienoate <=> 4-Hydroxy-2-oxopentanoate. 2-Hydroxy-2,4-pentadienoate + H2O <=> 4-Hydroxy-2-oxopentanoate (R02601, EC 4.2.1.80). Catalysed by 2-keto-4-pentenoate hydratase: A8C75_06475, A8C75_17715.
* 2-Hydroxy-5-methyl-cis,cis-muconate <=> 2-Oxo-5-methyl-cis-muconate (R05389, EC 5.3.2.6). Catalysed by 4-oxalocrotonate tautomerase: A8C75_22010.
* Acetoacetyl-CoA <=> (R)-3-Hydroxybutanoyl-CoA. (R)-3-Hydroxybutanoyl-CoA + NADP+ <=> Acetoacetyl-CoA + NADPH + H+ (R01977, EC 1.1.1.36). Catalysed by acetoacetyl-CoA reductase: A8C75_05390.
* (R)-3-Hydroxybutanoyl-CoA <=> Crotonoyl-CoA. (R)-3-Hydroxybutanoyl-CoA <=> Crotonoyl-CoA + H2O (R03027, EC 4.2.1.55). Catalysed by 3-hydroxybutyryl-CoA dehydratase: A8C75_09500.
* Oxaloacetate + Acetyl-CoA <=> Citrate. Citrate + CoA <=> Acetyl-CoA + H2O + Oxaloacetate (R00351, EC 2.3.3.1, 2.3.3.5). Catalysed by citrate synthase: A8C75_07485, A8C75_14620; 2-methylcitrate synthase: A8C75_09230.
* Isocitrate <=> Oxalosuccinate. Isocitrate + NADP+ <=> Oxalosuccinate + NADPH + H+ (R01899, EC 1.1.1.42). Catalysed by isocitrate dehydrogenase: A8C75_00900, A8C75_12170.
* Oxalosuccinate <=> 2-Oxoglutarate. Oxalosuccinate <=> 2-Oxoglutarate + CO2 (R00268, EC 1.1.1.42). Catalysed by isocitrate dehydrogenase: A8C75_00900, A8C75_12170.
* 2-Oxoglutarate <=> L-Glutamate. L-Glutamate + NADP+ + H2O <=> 2-Oxoglutarate + Ammonia + NADPH + H+ (R00248, EC 1.4.1.13, 1.4.1.4). Catalysed by glutamate dehydrogenase (NADP+): A8C75_01595, A8C75_09935; glutamate synthase (NADPH) large chain: A8C75_01990; glutamate synthase (NADPH) small chain: A8C75_01995.
* 5-Oxopentanoate <=> Glutarate. 5-Oxopentanoate + NAD+ + H2O <=> Glutarate + NADH + H+ (R02401, EC 1.2.1.20). Catalysed by succinate-semialdehyde dehydrogenase / glutarate-semialdehyde dehydrogenase: gabD (A8C75_14785), gabD (A8C75_19515), A8C75_20805.
* (S)-2-Hydroxyglutarate <=> 2-Oxoglutarate. (S)-2-Hydroxyglutarate + Quinone <=> 2-Oxoglutarate + Hydroquinone (R12217, EC 1.1.5.13). Catalysed by (S)-2-hydroxyglutarate dehydrogenase: A8C75_12065.
* Glutarate <=> Glutaryl-CoA. Glutarate + Succinyl-CoA <=> Glutaryl-CoA + Succinate (R13035, EC 2.8.3.-). Catalysed by glutaryl-CoA transferase: A8C75_15815.
* Glutaryl-CoA <=> Crotonoyl-CoA. Glutaryl-CoA + Electron-transferring flavoprotein <=> Crotonoyl-CoA + Reduced electron-transferring flavoprotein + CO2 (R02488, EC 1.3.8.6). Catalysed by glutaryl-CoA dehydrogenase: A8C75_15810.
* (R)-2-Hydroxyglutarate <=> 2-Oxoglutarate (R13036, EC 1.1.-.-). Catalysed by (R)-2-hydroxyglutarate dehydrogenase: A8C75_09265.
* trans-Cinnamate <=> cis-3-(3-Carboxyethenyl)-3,5-cyclohexadiene-1,2-diol. trans-Cinnamate + Oxygen + NADH + H+ <=> cis-3-(3-Carboxyethenyl)-3,5-cyclohexadiene-1,2-diol + NAD+ (R06783, EC 1.14.12.19). Catalysed by 3-phenylpropionate/trans-cinnamate dioxygenase ferredoxin reductase component: A8C75_03260, A8C75_19370; 3-phenylpropionate/trans-cinnamate dioxygenase ferredoxin component: A8C75_03255.
* trans-3-Hydroxycinnamate <=> trans-2,3-Dihydroxycinnamate. trans-3-Hydroxycinnamate + Oxygen + NADH + H+ <=> trans-2,3-Dihydroxycinnamate + H2O + NAD+ (R06787, EC 1.14.13.127). Catalysed by 3-(3-hydroxy-phenyl)propionate hydroxylase: A8C75_10110.
* Acetate <=> Acetyl-CoA. ATP + Acetate + CoA <=> AMP + Diphosphate + Acetyl-CoA (R00235, EC 6.2.1.1). Catalysed by acetyl-CoA synthetase: A8C75_04115, A8C75_10355.
* 10-Formyltetrahydrofolate <=> 5,10-Methenyltetrahydrofolate. 5,10-Methenyltetrahydrofolate + H2O <=> 10-Formyltetrahydrofolate + H+ (R01655, EC 3.5.4.9). Catalysed by methylenetetrahydrofolate dehydrogenase (NADP+) / methenyltetrahydrofolate cyclohydrolase: A8C75_05480, A8C75_11355.
* 5,10-Methenyltetrahydrofolate <=> 5,10-Methylenetetrahydrofolate. 5,10-Methylenetetrahydrofolate + NADP+ <=> 5,10-Methenyltetrahydrofolate + NADPH (R01220, EC 1.5.1.5). Catalysed by methylenetetrahydrofolate dehydrogenase (NADP+) / methenyltetrahydrofolate cyclohydrolase: A8C75_05480, A8C75_11355.
* (2R)-3-Sulfolactate <=> 3-Sulfopyruvate. (2R)-3-Sulfolactate + NAD+ <=> 3-Sulfopyruvate + NADH + H+ (R07136, EC 1.1.1.37). Catalysed by malate dehydrogenase: A8C75_07480, A8C75_09385.
* D-Galactonate <=> 2-Dehydro-3-deoxy-D-galactonate. D-Galactonate <=> 2-Dehydro-3-deoxy-D-galactonate + H2O (R03033, EC 4.2.1.6). Catalysed by galactonate dehydratase: A8C75_05665.
* 2-Dehydro-3-deoxy-D-gluconate <=> 2-Dehydro-3-deoxy-6-phospho-D-gluconate. ATP + 2-Dehydro-3-deoxy-D-gluconate <=> ADP + 2-Dehydro-3-deoxy-6-phospho-D-gluconate (R01541, EC 2.7.1.45). Catalysed by 2-dehydro-3-deoxygluconokinase: A8C75_02215, A8C75_06480, A8C75_12320, A8C75_20120.
* D-Fructose 6-phosphate <=> D-Fructose 1,6-bisphosphate. ATP + D-Fructose 6-phosphate <=> ADP + D-Fructose 1,6-bisphosphate (R00756, EC 2.7.1.11). Catalysed by 6-phosphofructokinase 1: A8C75_19870.
* Oxaloacetate <=> Phosphoenolpyruvate. ATP + Oxaloacetate <=> ADP + Phosphoenolpyruvate + CO2 (R00341, EC 4.1.1.49). Catalysed by phosphoenolpyruvate carboxykinase (ATP): A8C75_21720.
* (S)-Malate <=> Pyruvate + CO2. (S)-Malate + NADP+ <=> Pyruvate + CO2 + NADPH + H+ (R00216, EC 1.1.1.40). Catalysed by malate dehydrogenase (oxaloacetate-decarboxylating)(NADP+): A8C75_01940.
* Nitrite <=> Nitric oxide. Nitric oxide + H2O + Ferricytochrome c <=> Nitrite + Ferrocytochrome c + H+ (R00783, EC 1.7.2.1). Catalysed by nitrite reductase (NO-forming): A8C75_12680.
* Nitrite <=> Nitric oxide. Nitric oxide + H2O + Oxidized azurin <=> Nitrite + Reduced azurin + H+ (R00785, EC 1.7.2.1). Catalysed by nitrite reductase (NO-forming): A8C75_12680.
* Thiosulfate <=> Tetrathionate. 2 Thiosulfate + 2 Ferricytochrome c <=> Tetrathionate + 2 Ferrocytochrome c (R00029, EC 1.8.2.2). Catalysed by thiosulfate dehydrogenase: A8C75_19805.
* Thiosulfate <=> Sulfate. Thiosulfate + 5 H2O + 8 Ferricytochrome c <=> 2 Sulfate + 8 Ferrocytochrome c + 10 H+ (R10151). Catalysed by sulfur-oxidizing protein SoxY: A8C75_12635, A8C75_17280; sulfur-oxidizing protein SoxZ: A8C75_17275.
* Acetaldehyde <=> Acetate. Acetaldehyde + NAD+ + H2O <=> Acetate + NADH + H+ (R00710, EC 1.2.1.3). Catalysed by aldehyde dehydrogenase (NAD+): A8C75_00670, A8C75_11505, A8C75_18000.
* Acetaldehyde <=> Acetate. Acetaldehyde + NADP+ + H2O <=> Acetate + NADPH + H+ (R00711, EC 1.2.1.-). Catalysed by aldehyde dehydrogenase: A8C75_12600.
* Glycolaldehyde <=> Glycolate. Glycolaldehyde + NAD+ + H2O <=> Glycolate + NADH + H+ (R01333, EC 1.2.1.21). Catalysed by lactaldehyde dehydrogenase / glycolaldehyde dehydrogenase: A8C75_13430.
* Glycolate <=> Glyoxylate. Glycolate + NADP+ <=> Glyoxylate + NADPH + H+ (R00465, EC 1.1.1.79). Catalysed by glyoxylate/hydroxypyruvate reductase: A8C75_06530.
* Glycolate <=> Glyoxylate. Glycolate + Oxygen <=> Glyoxylate + Hydrogen peroxide (R00475, EC 1.1.3.15). Catalysed by glycolate dehydrogenase FAD-linked subunit: A8C75_12390; glycolate dehydrogenase FAD-binding subunit: A8C75_12385; glycolate dehydrogenase iron-sulfur subunit: A8C75_12380.
* Glycolate <=> Glyoxylate. Glycolate + Acceptor <=> Glyoxylate + Reduced acceptor (R00476, EC 1.1.99.14). Catalysed by glycolate dehydrogenase FAD-linked subunit: A8C75_12390; glycolate dehydrogenase FAD-binding subunit: A8C75_12385; glycolate dehydrogenase iron-sulfur subunit: A8C75_12380.
* Glycolate <=> Glyoxylate. Glycolate + NAD+ <=> Glyoxylate + NADH + H+ (R00717, EC 1.1.1.29). Catalysed by glycerate dehydrogenase: A8C75_00475, A8C75_07845.
* Fumarate + Acetoacetate <=> 4-Fumarylacetoacetate. Acetoacetate + Fumarate <=> 4-Fumarylacetoacetate + H2O (R01364, EC 3.7.1.2). Catalysed by fumarylacetoacetase: A8C75_10615.
* (S)-Malate <=> Glyoxylate. (S)-Malate + CoA <=> Acetyl-CoA + H2O + Glyoxylate (R00472, EC 2.3.3.9). Catalysed by malate synthase: A8C75_01825, A8C75_12400.
* Pyruvate <=> Phosphoenolpyruvate. ATP + Pyruvate <=> ADP + Phosphoenolpyruvate (R00200, EC 2.7.1.40). Catalysed by pyruvate kinase: A8C75_11775, A8C75_12405, A8C75_16255, A8C75_21235.
* Phosphonoacetaldehyde <=> Phosphonoacetate. Phosphonoacetaldehyde + NAD+ + H2O <=> Phosphonoacetate + NADH + H+ (R04251, EC 1.2.1.-). Catalysed by phosphonoacetaldehyde dehydrogenase: A8C75_10785.
* Phosphonoacetate <=> Acetate. Phosphonoacetate + H2O <=> Acetate + Orthophosphate (R00318, EC 3.11.1.2). Catalysed by phosphonoacetate hydrolase: A8C75_10790.
* Phosphoenolpyruvate <=> Enolpyruvoyl-2-diphospho-5'-guanosine. Phosphoenolpyruvate + GTP <=> Enolpyruvoyl-2-diphospho-5'-guanosine + Diphosphate (R12646, EC 2.7.7.105). Catalysed by 2-phospho-L-lactate/phosphoenolpyruvate guanylyltransferase: A8C75_03580.
* Enolpyruvoyl-2-diphospho-5'-guanosine + 7,8-Didemethyl-8-hydroxy-5-deazariboflavin <=> Dehydro coenzyme F420-0. Enolpyruvoyl-2-diphospho-5'-guanosine + 7,8-Didemethyl-8-hydroxy-5-deazariboflavin <=> GMP + Dehydro coenzyme F420-0 (R12648, EC 2.7.8.28). Catalysed by LPPG:FO 2-phospho-L-lactate transferase: A8C75_03575.
* Pyruvate <=> Acetyl-CoA. Pyruvate + CoA + NAD+ <=> Acetyl-CoA + CO2 + NADH + H+ (R00209, EC 1.2.1.104). Catalysed by pyruvate dehydrogenase E1 component: A8C75_05080, A8C75_09115; dihydrolipoyl dehydrogenase: A8C75_07520; pyruvate dehydrogenase E2 component (dihydrolipoyllysine-residue acetyltransferase): A8C75_05085.
* Pyruvate + Succinate semialdehyde <=> 2,4-Dihydroxyhept-2-enedioate. Succinate semialdehyde + Pyruvate <=> 2,4-Dihydroxyhept-2-enedioate (R01647, EC 4.1.2.52). Catalysed by 4-hydroxy-2-oxoheptanedioate aldolase: A8C75_19510, A8C75_22580.
* Succinate semialdehyde <=> Succinate. Succinate semialdehyde + NAD+ + H2O <=> Succinate + NADH + H+ (R00713, EC 1.2.1.16). Catalysed by succinate-semialdehyde dehydrogenase / glutarate-semialdehyde dehydrogenase: gabD, A8C75_20805.
* Succinate semialdehyde <=> Succinate. Succinate semialdehyde + NADP+ + H2O <=> Succinate + NADPH + H+ (R00714, EC 1.2.1.16, 1.2.1.79). Catalysed by succinate-semialdehyde dehydrogenase / glutarate-semialdehyde dehydrogenase: gabD, A8C75_20805.
* (S)-3-Hydroxybutanoyl-CoA <=> Acetoacetyl-CoA. (S)-3-Hydroxybutanoyl-CoA + NADP+ <=> Acetoacetyl-CoA + NADPH + H+ (R01976, EC 1.1.1.157). Catalysed by 3-hydroxybutyryl-CoA dehydrogenase: A8C75_10075, A8C75_19265.
* 4-Methylcatechol <=> 3-Methyl-cis,cis-hexadienedioate. 4-Methylcatechol + Oxygen <=> 3-Methyl-cis,cis-hexadienedioate (R05299, EC 1.13.11.1). Catalysed by catechol 1,2-dioxygenase: A8C75_13495.
* 3-Methyl-cis,cis-hexadienedioate <=> 3-Methylmuconolactone (R09229, EC 5.5.1.1). Catalysed by muconate cycloisomerase: A8C75_13505.
* Adipyl-CoA <=> 5-Carboxy-2-pentenoyl-CoA. Adipyl-CoA + FAD <=> 5-Carboxy-2-pentenoyl-CoA + FADH2 (R06943, EC 1.3.99.-). Catalysed by acyl-CoA dehydrogenase: A8C75_14390.
* L-Glutamate <=> L-Glutamine. 2 L-Glutamate + NADP+ <=> L-Glutamine + 2-Oxoglutarate + NADPH + H+ (R00114, EC 1.4.1.13). Catalysed by glutamate synthase (NADPH) large chain: A8C75_01990; glutamate synthase (NADPH) small chain: A8C75_01995.
* L-Glutamate <=> 2-Oxoglutarate. L-Glutamate + NAD+ + H2O <=> 2-Oxoglutarate + Ammonia + NADH + H+ (R00243, EC 1.4.1.2). Catalysed by glutamate dehydrogenase: A8C75_02305, A8C75_04620, A8C75_13350, A8C75_20295.
* 2-Oxoglutarate <=> Succinyl-CoA. 2-Oxoglutarate + CoA + NAD+ <=> Succinyl-CoA + CO2 + NADH + H+ (R08549, EC 1.2.1.105). Catalysed by 2-oxoglutarate dehydrogenase E1 component: A8C75_07510; dihydrolipoyl dehydrogenase: A8C75_07520; 2-oxoglutarate dehydrogenase E2 component (dihydrolipoamide succinyltransferase): A8C75_07515.
* L-Glutamate <=> 4-Aminobutanoate. L-Glutamate <=> 4-Aminobutanoate + CO2 (R00261, EC 4.1.1.15). Catalysed by glutamate decarboxylase: A8C75_12010.
* 4-Aminobutanoate <=> Succinate semialdehyde. 4-Aminobutanoate + Pyruvate <=> Succinate semialdehyde + L-Alanine (R10178, EC 2.6.1.96). Catalysed by 4-aminobutyrate---pyruvate transaminase: A8C75_14780.
* L-Glutamate <=> L-Glutamyl-tRNA(Glu). tRNA(Glu) + L-Glutamate + ATP <=> L-Glutamyl-tRNA(Glu) + Diphosphate + AMP (R05578, EC 6.1.1.17). Catalysed by glutamyl-tRNA synthetase: A8C75_08750.
* L-Glutamyl-tRNA(Glu) <=> (S)-4-Amino-5-oxopentanoate. L-Glutamyl-tRNA(Glu) + NADPH + H+ <=> (S)-4-Amino-5-oxopentanoate + tRNA(Glu) + NADP+ (R04109, EC 1.2.1.70). Catalysed by glutamyl-tRNA reductase: A8C75_19085.
* (S)-4-Amino-5-oxopentanoate <=> 5-Aminolevulinate. 5-Aminolevulinate <=> (S)-4-Amino-5-oxopentanoate (R02272, EC 5.4.3.8). Catalysed by glutamate-1-semialdehyde 2,1-aminomutase: A8C75_22095.
* 5-Aminolevulinate <=> Porphobilinogen. 2 5-Aminolevulinate <=> Porphobilinogen + 2 H2O (R00036, EC 4.2.1.24). Catalysed by porphobilinogen synthase: A8C75_00705.
* Porphobilinogen <=> Hydroxymethylbilane. 4 Porphobilinogen + H2O <=> Hydroxymethylbilane + 4 Ammonia (R00084, EC 2.5.1.61). Catalysed by hydroxymethylbilane synthase: A8C75_21665.
* Hydroxymethylbilane <=> Uroporphyrinogen III. Hydroxymethylbilane <=> Uroporphyrinogen III + H2O (R03165, EC 4.2.1.75). Catalysed by uroporphyrinogen-III synthase: A8C75_21670.
* Uroporphyrinogen III <=> Precorrin 2. 2 S-Adenosyl-L-methionine + Uroporphyrinogen III <=> 2 S-Adenosyl-L-homocysteine + Precorrin 2 (R03194, EC 2.1.1.107). Catalysed by uroporphyrin-III C-methyltransferase / precorrin-2 dehydrogenase / sirohydrochlorin ferrochelatase: A8C75_06420; uroporphyrin-III C-methyltransferase: A8C75_21675.
* Precorrin 2 <=> Sirohydrochlorin. Precorrin 2 + NAD+ <=> Sirohydrochlorin + NADH + H+ (R03947, EC 1.3.1.76). Catalysed by uroporphyrin-III C-methyltransferase / precorrin-2 dehydrogenase / sirohydrochlorin ferrochelatase: A8C75_06420.
* Isocitrate <=> Glyoxylate. Isocitrate <=> Succinate + Glyoxylate (R00479, EC 4.1.3.1). Catalysed by isocitrate/methylisocitrate lyase: A8C75_16070.
* 3-Phospho-D-glycerate <=> 3-Phosphonooxypyruvate. 3-Phospho-D-glycerate + NAD+ <=> 3-Phosphonooxypyruvate + NADH + H+ (R01513, EC 1.1.1.95). Catalysed by D-3-phosphoglycerate dehydrogenase / 2-oxoglutarate reductase: A8C75_01850, A8C75_12250, A8C75_19575.
* D-Glyceraldehyde 3-phosphate <=> 3-Phospho-D-glycerate. D-Glyceraldehyde 3-phosphate + NADP+ + H2O <=> 3-Phospho-D-glycerate + NADPH + H+ (R01058, EC 1.2.1.9). Catalysed by glyceraldehyde-3-phosphate dehydrogenase (NADP+): A8C75_14590.
* Glycerone phosphate <=> Methylglyoxal. Glycerone phosphate <=> Methylglyoxal + Orthophosphate (R01016, EC 4.2.3.3). Catalysed by methylglyoxal synthase: A8C75_14340.
* D-Ribose 5-phosphate <=> 5-Phospho-alpha-D-ribose 1-diphosphate. ATP + D-Ribose 5-phosphate <=> AMP + 5-Phospho-alpha-D-ribose 1-diphosphate (R01049, EC 2.7.6.1). Catalysed by ribose-phosphate pyrophosphokinase: A8C75_19105.
* Glutaconyl-1-CoA <=> Crotonoyl-CoA. Glutaconyl-1-CoA <=> Crotonoyl-CoA + CO2 (R03028, EC 1.3.8.6, 7.2.4.5). Catalysed by carboxybiotin decarboxylase: A8C75_03500.
* D-Lysine <=> 6-Amino-2-oxohexanoate. D-Lysine + 2-Oxo acid <=> 6-Amino-2-oxohexanoate + D-Amino acid (R02851, EC 2.6.1.21). Catalysed by D-alanine transaminase: A8C75_02620.
* L-Serine <=> O-Acetyl-L-serine. L-Serine + Acetyl-CoA <=> O-Acetyl-L-serine + CoA (R00586, EC 2.3.1.30). Catalysed by serine O-acetyltransferase: A8C75_02385.
* Hydrogen sulfide + O-Acetyl-L-serine <=> Acetate + L-Cysteine. O-Acetyl-L-serine + Hydrogen sulfide <=> L-Cysteine + Acetate (R00897, EC 2.5.1.47). Catalysed by cysteine synthase: A8C75_06345, A8C75_16890.
* L-Serine <=> 5,10-Methylenetetrahydromethanopterin. L-Serine + 5,6,7,8-Tetrahydromethanopterin <=> 5,10-Methylenetetrahydromethanopterin + Glycine + H2O (R09099, EC 2.1.2.1). Catalysed by glycine hydroxymethyltransferase: glyA.
* 2-Phospho-D-glycerate <=> 3-Phospho-D-glycerate (R01518, EC 5.4.2.11, 5.4.2.12). Catalysed by 2,3-bisphosphoglycerate-independent phosphoglycerate mutase: A8C75_20330; 2,3-bisphosphoglycerate-dependent phosphoglycerate mutase: A8C75_07290.
* alpha-D-Glucose 6-phosphate <=> beta-D-Fructose 6-phosphate (R02740, EC 5.3.1.9). Catalysed by glucose-6-phosphate isomerase: A8C75_14335, A8C75_15050.
* Toluate <=> cis-1,2-Dihydroxy-4-methylcyclohexa-3,5-diene-1-carboxylate. Toluate + Oxygen + NADPH + H+ <=> cis-1,2-Dihydroxy-4-methylcyclohexa-3,5-diene-1-carboxylate + NADP+ (R05291, EC 1.14.12.-). Catalysed by benzoate/toluate 1,2-dioxygenase subunit alpha: A8C75_10495; benzoate/toluate 1,2-dioxygenase subunit beta: A8C75_10500; benzoate/toluate 1,2-dioxygenase reductase component: A8C75_10505.
* cis-1,2-Dihydroxy-4-methylcyclohexa-3,5-diene-1-carboxylate <=> 4-Methylcatechol. cis-1,2-Dihydroxy-4-methylcyclohexa-3,5-diene-1-carboxylate + NADP+ <=> 4-Methylcatechol + CO2 + NADPH + H+ (R05293, EC 1.3.1.67). Catalysed by dihydroxycyclohexadiene carboxylate dehydrogenase: benD.
* Homogentisate <=> 4-Maleylacetoacetate. Homogentisate + Oxygen <=> 4-Maleylacetoacetate (R02519, EC 1.13.11.5). Catalysed by homogentisate 1,2-dioxygenase: A8C75_10620.
* 4-Maleylacetoacetate <=> 4-Fumarylacetoacetate (R03181, EC 5.2.1.2). Catalysed by maleylacetoacetate isomerase: A8C75_10610, A8C75_13635.
* 2,5-Dihydroxybenzoate <=> Maleylpyruvate. 2,5-Dihydroxybenzoate + Oxygen <=> Maleylpyruvate (R02656, EC 1.13.11.4). Catalysed by gentisate 1,2-dioxygenase: A8C75_13625.
* 3-Fumarylpyruvate <=> Fumarate + Pyruvate. 3-Fumarylpyruvate + H2O <=> Fumarate + Pyruvate (R01085, EC 3.7.1.20). Catalysed by fumarylpyruvate hydrolase: A8C75_13620.
* 4-Hydroxybenzoate <=> Phenol. 4-Hydroxybenzoate <=> Phenol + CO2 (R01238, EC 4.1.1.61). Catalysed by flavin prenyltransferase: A8C75_05565.
* 3,4-Dihydroxybenzoate <=> 3-Carboxy-cis,cis-muconate. 3,4-Dihydroxybenzoate + Oxygen <=> 3-Carboxy-cis,cis-muconate (R01631, EC 1.13.11.3). Catalysed by protocatechuate 3,4-dioxygenase, alpha subunit: A8C75_03775; protocatechuate 3,4-dioxygenase, beta subunit: A8C75_03780.
* Formate <=> CO2. Formate + NAD+ <=> H+ + CO2 + NADH (R00519, EC 1.17.1.9). Catalysed by formate dehydrogenase major subunit: A8C75_09690; formate dehydrogenase iron-sulfur subunit: A8C75_09695; formate dehydrogenase subunit delta: A8C75_09680; formate dehydrogenase subunit gamma: A8C75_09700.
* 4-Hydroxybenzoate <=> 3,4-Dihydroxybenzoate. 4-Hydroxybenzoate + Oxygen + NADPH + H+ <=> 3,4-Dihydroxybenzoate + NADP+ + H2O (R01298, EC 1.14.13.2). Catalysed by p-hydroxybenzoate 3-monooxygenase: A8C75_03925.
* 4-Hydroxybenzoate <=> 4-Hydroxybenzoyl-CoA. 4-Hydroxybenzoyl-CoA + H2O <=> 4-Hydroxybenzoate + CoA (R01301, EC 3.1.2.23). Catalysed by 4-hydroxybenzoyl-CoA thioesterase: A8C75_04825.
* 3-Hydroxybenzoate <=> 2,5-Dihydroxybenzoate. 3-Hydroxybenzoate + Oxygen + NADH + H+ <=> 2,5-Dihydroxybenzoate + NAD+ + H2O (R02589, EC 1.14.13.24). Catalysed by 3-hydroxybenzoate 6-monooxygenase: A8C75_13630.
* Benzoate <=> (1R,6S)-1,6-Dihydroxycyclohexa-2,4-diene-1-carboxylate. Benzoate + NADPH + H+ + Oxygen <=> (1R,6S)-1,6-Dihydroxycyclohexa-2,4-diene-1-carboxylate + NADP+ (R05622, EC 1.14.12.10). Catalysed by benzoate/toluate 1,2-dioxygenase subunit alpha: A8C75_10495; benzoate/toluate 1,2-dioxygenase subunit beta: A8C75_10500; benzoate/toluate 1,2-dioxygenase reductase component: A8C75_10505.
* Methylamine <=> Formaldehyde. Methylamine + H2O + 2 Amicyanin <=> Formaldehyde + Ammonia + 2 Reduced amicyanin + 2 H+ (R00606, EC 1.4.9.1). Catalysed by quinohemoprotein amine dehydrogenase: A8C75_10935, A8C75_13875.
* Formaldehyde <=> Formate. Formaldehyde + NAD+ + H2O <=> Formate + NADH + H+ (R00604, EC 1.2.1.46). Catalysed by glutathione-independent formaldehyde dehydrogenase: A8C75_03295.
* S-(Hydroxymethyl)glutathione <=> S-Formylglutathione. S-(Hydroxymethyl)glutathione + NAD+ <=> S-Formylglutathione + NADH + H+ (R06983, EC 1.1.1.284). Catalysed by S-(hydroxymethyl)glutathione dehydrogenase / alcohol dehydrogenase: A8C75_10535, A8C75_13965.
* S-Formylglutathione <=> Formate. S-Formylglutathione + H2O <=> Formate + Glutathione (R00527, EC 3.1.2.12). Catalysed by S-formylglutathione hydrolase: A8C75_10530, A8C75_13970.
* Toluene <=> o-Cresol. Toluene + Oxygen + NADH + H+ <=> o-Cresol + NAD+ + H2O (R03560, EC 1.14.13.243). Catalysed by phenol/toluene 2-monooxygenase (NADH) P3/A3: A8C75_10405; phenol/toluene 2-monooxygenase (NADH) P1/A1: A8C75_10395; phenol/toluene 2-monooxygenase (NADH) P2/A2: A8C75_10400; phenol/toluene 2-monooxygenase (NADH) P4/A4: A8C75_10410; phenol/toluene 2-monooxygenase (NADH) P5/A5: A8C75_10415; phenol/toluene 2-monooxygenase (NADH) P0/A0: A8C75_10390.
* o-Cresol <=> 2,3-Dihydroxytoluene. o-Cresol + Oxygen + NADH + H+ <=> 2,3-Dihydroxytoluene + NAD+ + H2O (R03608, EC 1.14.13.243). Catalysed by phenol/toluene 2-monooxygenase (NADH) P3/A3: A8C75_10405; phenol/toluene 2-monooxygenase (NADH) P1/A1: A8C75_10395; phenol/toluene 2-monooxygenase (NADH) P2/A2: A8C75_10400; phenol/toluene 2-monooxygenase (NADH) P4/A4: A8C75_10410; phenol/toluene 2-monooxygenase (NADH) P5/A5: A8C75_10415; phenol/toluene 2-monooxygenase (NADH) P0/A0: A8C75_10390.
* D-Gluconic acid <=> 6-Phospho-D-gluconate. ATP + D-Gluconic acid <=> ADP + 6-Phospho-D-gluconate (R01737, EC 2.7.1.12). Catalysed by gluconokinase: A8C75_05685.
* 2-Dehydro-3-deoxy-D-gluconate <=> (4S)-4,6-Dihydroxy-2,5-dioxohexanoate. 2-Dehydro-3-deoxy-D-gluconate + NAD+ <=> (4S)-4,6-Dihydroxy-2,5-dioxohexanoate + NADH + H+ (R01542, EC 1.1.1.127). Catalysed by 2-dehydro-3-deoxy-D-gluconate 5-dehydrogenase: A8C75_14495.
* L-Aspartate 4-semialdehyde <=> (2S,4S)-4-Hydroxy-2,3,4,5-tetrahydrodipicolinate. L-Aspartate 4-semialdehyde + Pyruvate <=> (2S,4S)-4-Hydroxy-2,3,4,5-tetrahydrodipicolinate + H2O (R10147, EC 4.3.3.7). Catalysed by 4-hydroxy-tetrahydrodipicolinate synthase: A8C75_03815, A8C75_07835.
* Ectoine <=> 5-Hydroxyectoine. Ectoine + 2-Oxoglutarate + Oxygen <=> 5-Hydroxyectoine + Succinate + CO2 (R08050, EC 1.14.11.55). Catalysed by ectoine hydroxylase: A8C75_01140.
* 3-Hydroxypimeloyl-CoA <=> 3-Oxopimeloyl-CoA. 3-Hydroxypimeloyl-CoA + NAD+ <=> 3-Oxopimeloyl-CoA + NADH + H+ (R05305, EC 1.1.1.35). Catalysed by 3-hydroxyacyl-CoA dehydrogenase / enoyl-CoA hydratase / 3-hydroxybutyryl-CoA epimerase / enoyl-CoA isomerase: A8C75_13725, A8C75_18705.
* 3-Oxopimeloyl-CoA <=> Glutaryl-CoA. 3-Oxopimeloyl-CoA + CoA <=> Glutaryl-CoA + Acetyl-CoA (R05586, EC 2.3.1.16). Catalysed by acetyl-CoA acyltransferase: fadA, A8C75_19260.
* Xanthine <=> Urate. Xanthine + NAD+ + H2O <=> Urate + NADH + H+ (R02103, EC 1.17.1.4). Catalysed by xanthine dehydrogenase small subunit: A8C75_21135; xanthine dehydrogenase large subunit: A8C75_21140.
* 5-Hydroxyisourate <=> 5-Hydroxy-2-oxo-4-ureido-2,5-dihydro-1H-imidazole-5-carboxylate. 5-Hydroxyisourate + H2O <=> 5-Hydroxy-2-oxo-4-ureido-2,5-dihydro-1H-imidazole-5-carboxylate (R06601, EC 3.5.2.17). Catalysed by 5-hydroxyisourate hydrolase: A8C75_21170.
* (S)-Allantoin <=> Allantoate. (S)-Allantoin + H2O <=> Allantoate (R02425, EC 3.5.2.5). Catalysed by allantoinase: A8C75_21175.
* Allantoate <=> (S)-Ureidoglycolate + Urea. Allantoate + H2O <=> (S)-Ureidoglycolate + Urea (R02422, EC 3.5.3.4). Catalysed by allantoicase: A8C75_21185.
* Urea <=> HCO3- + Ammonia. Urea + 2 H2O <=> HCO3- + 2 Ammonia (R13420, EC 3.5.1.5). Catalysed by urease subunit alpha: A8C75_16785; urease subunit beta: A8C75_16790; urease subunit gamma: A8C75_16795.
